Cardiolipin Biosynthesis CL(i-13:0/a-13:0/i-12:0/i-16:0) (SMP0055381, PW056298)

Organism: Homo sapiens
Category: Disease

Summary
Cardiolipin (CL) is an important component of the inner mitochondrial membrane where it constitutes about 20% of the total lipid composition. It is essential for the optimal function of numerous enzymes that are involved in mitochondrial energy metabolism. (Wikipedia) Cardiolipin biosynthesis occurs mainly in the mitochondria, but there also exists an alternative synthesis route for CDP-diacylglycerol that takes place in the endoplasmic reticulum. This second route may supplement this pathway. All membrane-localized enzymes are coloured dark green in the image. First, dihydroxyacetone phosphate (or glycerone phosphate) from glycolysis is used by the cytosolic enzyme glycerol-3-phosphate dehydrogenase [NAD(+)] to synthesize sn-glycerol 3-phosphate. Second, the mitochondrial outer membrane enzyme glycerol-3-phosphate acyltransferase esterifies an acyl-group to the sn-1 position of sn-glycerol 3-phosphate to form 1-acyl-sn-glycerol 3-phosphate (lysophosphatidic acid or LPA). Third, the enzyme 1-acyl-sn-glycerol-3-phosphate acyltransferase converts LPA into phosphatidic acid (PA or 1,2-diacyl-sn-glycerol 3-phosphate) by esterifying an acyl-group to the sn-2 position of the glycerol backbone. PA is then transferred to the inner mitochondrial membrane to continue cardiolipin synthesis. Fourth, magnesium-dependent phosphatidate cytidylyltransferase catalyzes the conversion of PA into CDP-diacylglycerol. Fifth, CDP-diacylglycerol--glycerol-3-phosphate 3-phosphatidyltransferase synthesizes phosphatidylglycerophosphate (PGP). Sixth, phosphatidylglycerophosphatase and protein-tyrosine phosphatase dephosphorylates PGP to form phosphatidylglycerol (PG). Last, cardiolipin synthase catalyzes the synthesis of cardiolipin by transferring a phosphatidyl group from a second CDP-diacylglycerol to PG. It requires a divalent metal cation cofactor. Newly synthesized cardiolipins undergo remodeling, a process carried out by the enzyme tafazzin. A mutated tafazzin gene disrupts this post-synthetic remodeling and causes Barth syndrome (BTHS), an X-linked human disease (PMID: 16973164). BTHS patients seem to lack acyl specificity and consequently, many potential cardiolipin species can exist (PMID: 16226238).

Reactions
1. NADH + Dihydroxyacetone phosphate + Hydrogen Ion => NAD + Glycerol 3-phosphate; catalyst: Glycerol-3-phosphate dehydrogenase [NAD(+)], cytoplasmic (GPD1)
2. Isotridecanoyl-CoA + Glycerol 3-phosphate => Coenzyme A + LPA(i-13:0/0:0); catalyst: Glycerol-3-phosphate acyltransferase 1, mitochondrial (GPAM)
3. Anteisotridecanoyl-CoA + LPA(i-13:0/0:0) => Coenzyme A + PA(i-13:0/a-13:0); catalyst: 1-acyl-sn-glycerol-3-phosphate acyltransferase epsilon (AGPAT5)
4. Cytidine triphosphate + PA(i-13:0/a-13:0) => CDP-DG(i-13:0/a-13:0) + Pyrophosphate; catalyst: Phosphatidate cytidylyltransferase 2 (CDS2); EC 2.7.7.41
5. CDP-DG(i-13:0/a-13:0) + Glycerol 3-phosphate => Cytidine monophosphate + PGP(i-13:0/a-13:0); catalyst: CDP-diacylglycerol--glycerol-3-phosphate 3-phosphatidyltransferase, mitochondrial (PGS1); EC 2.7.8.5
6. PGP(i-13:0/a-13:0) + Water => PG(i-13:0/a-13:0) + Phosphate; catalyst: Phosphatidylglycerophosphatase and protein-tyrosine phosphatase 1 (PTPMT1)
7. CDP-DG(i-12:0/i-16:0) + PG(i-13:0/a-13:0) => Cytidine monophosphate + CL(i-13:0/a-13:0/i-12:0/i-16:0); catalyst: Cardiolipin synthase (CRLS1)

Linked pathways
Glycolysis via Dihydroxyacetone phosphate

Proteins
Phosphatidate cytidylyltransferase 2 (CDS2, O95674); Cardiolipin synthase (CRLS1, Q9UJA2); CDP-diacylglycerol--glycerol-3-phosphate 3-phosphatidyltransferase, mitochondrial (PGS1, Q32NB8); Glycerol-3-phosphate acyltransferase 1, mitochondrial (GPAM, Q9HCL2); Glycerol-3-phosphate dehydrogenase [NAD(+)], cytoplasmic (GPD1, P21695); Phosphatidylglycerophosphatase and protein-tyrosine phosphatase 1 (PTPMT1, Q8WUK0); 1-acyl-sn-glycerol-3-phosphate acyltransferase epsilon (AGPAT5, Q9NUQ2)

Metabolites
Anteisotridecanoyl-CoA; CDP-DG(i-12:0/i-16:0); CDP-DG(i-13:0/a-13:0); CL(i-13:0/a-13:0/i-12:0/i-16:0); Coenzyme A; Cytidine monophosphate; Cytidine triphosphate; Dihydroxyacetone phosphate; Glycerol 3-phosphate; Hydrogen Ion; Isotridecanoyl-CoA; LPA(i-13:0/0:0); NAD; NADH; PA(i-13:0/a-13:0); PG(i-13:0/a-13:0); PGP(i-13:0/a-13:0); Phosphate; Pyrophosphate; Water

References
PMID 16678169, PMID 21173190, PMID 22409430, PMID 18238778, PMID 16460752, PMID 24549054, PMID 7772607, PMID 14702039, PMID 17974005